Cysteine Metabolism in Escherichia coli (genome 562.64246)
Subsystem of BiGGr 562_64246, a genome-scale metabolic model of Escherichia coli (genome 562.64246). It holds 12 reactions and 20 genes.
The model file names no subsystems; reactions are grouped by the subsystem or pathway that their identifiers have in BiGG, VMH, KEGG or MetaCyc, so a group may be only a fragment of its pathway.

1. Sulfate adenyltransferase, EC 2.7.7.4
   ATP(4-) + GTP(4-) + H2O + sulfate → 5'-adenylyl sulfate(2-) + GDP(3-) + phosphate + diphosphate(3-)  (cytosol)
   Genes: GGCOJIHN_04601 and GGCOJIHN_04602

2. adenylyl-sulfate kinase, EC 2.7.1.25
   5'-adenylyl sulfate(2-) + ATP(4-) → ADP(3-) + hydron + 3'-phosphonato-5'-adenylyl sulfate(4-)  (cytosol)
   Genes: GGCOJIHN_04603

3. sulfite reductase (NADPH2), EC 1.8.1.2
   5 hydron + 3 NADPH(4-) + sulfite → 3 H2O + hydrogen sulfide + 3 NADP(3-)  (cytosol)
   Genes: GGCOJIHN_04588 and GGCOJIHN_04589

4. cysteine synthase, EC 2.5.1.47, 2.5.1.65
   O-acetyl-L-serine + hydrogen sulfide → acetate + L-cysteine zwitterion + hydron  (cytosol)
   Genes: GGCOJIHN_04980 or GGCOJIHN_04986

5. Cysteine Desulfhydrase, EC 4.4.1.1, 4.4.1.28, 4.4.1.8
   L-cysteine zwitterion + H2O → hydrogen sulfide + ammonium + pyruvate  (cytosol)
   Genes: GGCOJIHN_04278 or GGCOJIHN_03564

6. cysteine transaminase irreversible, EC 2.6.1.1, 2.6.1.3
   2-oxoglutarate(2-) + L-cysteine zwitterion → L-glutamate(1-) + 3-mercaptopyruvate  (cytosol)
   Genes: GGCOJIHN_01659

7. 3-mercaptopyruvate sulfurtransferase, EC 2.8.1.2
   hydrogen cyanide + 3-mercaptopyruvate → hydron + pyruvate + thiocyanate  (cytosol)
   Genes: GGCOJIHN_04881

8. L-cysteine sulfinic acid desulfurase, EC 4.1.1.12, 4.4.1.1
   3-sulfinato-L-alaninate(2-) + 2 hydron → L-alanine + sulfur dioxide  (cytosol)
   Genes: GGCOJIHN_04539 or GGCOJIHN_00741

9. serine O-acetyltransferase, EC 2.3.1.30
   acetyl-CoA(4-) + L-serine ⇌ O-acetyl-L-serine + coenzyme A(4-)  (cytosol)
   Genes: GGCOJIHN_03665

10. 3',5'-bisphosphate nucleotidase, EC 3.1.3.7, 3.1.3.97
   H2O + adenosine 3',5'-bismonophosphate(4-) → adenosine 5'-monophosphate(2-) + phosphate  (cytosol)
   Genes: GGCOJIHN_02969

11. alanyl aminopeptidase (cys-gly), EC 3.4.11.1, 3.4.11.2, 3.4.11.23
   L-cysteinylglycine zwitterion + H2O → L-cysteine zwitterion + glycine  (cytosol)
   Genes: GGCOJIHN_01655 or GGCOJIHN_02890 or GGCOJIHN_04879 or GGCOJIHN_02440

12. D-cysteine desulfhydrase, EC 4.4.1.15
   D-cysteine zwitterion + H2O → hydrogen sulfide + ammonium + pyruvate  (cytosol)
   Genes: GGCOJIHN_05721